One subsystem of Path2Models BMID000000140465, a genome-scale metabolic model of Aggregatibacter aphrophilus (strain NJ8700): 26 reactions and 41 genes.
The model assigns no subsystems; reactions are grouped by the KEGG pathway of their KEGG reaction, so a group may be only a fragment of its pathway. Arrows are two-way because the pipeline did not curate directions.

reaction | equation | compartment | EC | gene rule | PMID
ATP:L-aspartate 4-phosphotransferase | ATP + L-aspartate(1-) <=> 4-phosphonato-L-aspartic acid(2-) + ADP | intracellular | 2.7.2.4 | NT05HA_1404 or MetaCyc_GHVL_233_MONOMER or MetaCyc_GHVL_1368_MONOMER | -
L-Aspartate-4-semialdehyde:NADP+ oxidoreductase (phosphorylating) | H(+) + 4-phosphonato-L-aspartic acid(2-) + NADPH <=> L-aspartate 4-semialdehyde + NADP(+) + phosphate | intracellular | 1.2.1.11 | NT05HA_1692 or MetaCyc_GHVL_1652_MONOMER or MetaCyc_GHVL_2264_MONOMER | -
L-homoserine:NADP+ oxidoreductase | H(+) + L-aspartate 4-semialdehyde + NADPH <=> L-homoserine zwitterion + NADP(+) | intracellular | 1.1.1.3 | MetaCyc_GHVL_233_MONOMER | -
ATP:L-homoserine O-phosphotransferase | H(+) + O-phosphonato-L-homoserine(2-) + ADP <=> ATP + L-homoserine zwitterion | intracellular | 2.7.1.39 | NT05HA_0141 or MetaCyc_GHVL_140_MONOMER | -
D-Glycerate:NADP+ 2-oxidoreductase | H(+) + 3-hydroxypyruvate + NADPH <=> D-glycerate + NADP(+) | intracellular | 1.1.1.79, 1.1.1.81, 1.1.1.92 | NT05HA_0663 | -
ATP:(R)-glycerate 3-phosphotransferase | H(+) + 3-phospho-D-glycerate + ADP <=> D-glycerate + ATP | intracellular | 2.7.1.31 | NT05HA_1448 or MetaCyc_GHVL_1413_MONOMER | -
D-Glycerate:NAD+ 2-oxidoreductase | H(+) + NADH(2-) + 3-hydroxypyruvate <=> D-glycerate + NAD(+) | intracellular | 1.1.1.26, 1.1.1.29, 1.1.1.79, 1.1.1.81 | NT05HA_0663 or MetaCyc_GHVL_649_MONOMER | -
ATP:(R)-glycerate 2-phosphotransferase | H(+) + 2-phospho-D-glycerate + ADP <=> D-glycerate + ATP | intracellular | 2.7.1.165, 2.7.1.31 | MetaCyc_GHVL_1413_MONOMER | -
3-Phospho-D-glycerate:NAD+ 2-oxidoreductase | H(+) + NADH(2-) + 3-phospho-hydroxypyruvate <=> 3-phospho-D-glycerate + NAD(+) | intracellular | 1.1.1.95 | NT05HA_2355 or MetaCyc_GHVL_1611_MONOMER or MetaCyc_GHVL_2315_MONOMER | -
2-Phospho-D-glycerate 2,3-phosphomutase | 3-phospho-D-glycerate <=> 2-phospho-D-glycerate | intracellular | 5.4.2.1, 5.4.2.4 | NT05HA_0734 or NT05HA_2107 or MetaCyc_GHVL_717_MONOMER or MetaCyc_GHVL_2069_MONOMER | -
dihydrolipoylprotein:NAD+ oxidoreductase | H(+) + NADH(2-) + lipoylprotein <=> dihydrolipoylprotein + NAD(+) | intracellular | 1.8.1.4 | NT05HA_0658 | -
S-aminomethyldihydrolipoylprotein:(6S)-tetrahydrofolate aminomethyltransferase (ammonia-forming) | NH4(+) + dihydrolipoylprotein + (6R)-5,10-methylenetetrahydrofolate <=> (6S)-5,6,7,8-tetrahydrofolate + S(8)-aminomethyldihydrolipoylprotein | intracellular | 2.1.2.10 | NT05HA_1325 | -
5,10-Methylenetetrahydrofolate:glycine hydroxymethyltransferase | (6R)-5,10-methylenetetrahydrofolate + H2O + glycine <=> L-serine + (6S)-5,6,7,8-tetrahydrofolate | intracellular | 2.1.2.1 | NT05HA_1325 or MetaCyc_GHVL_1290_MONOMER | -
O-phospho-L-serine phosphohydrolase | H2O + O-phospho-L-serine <=> L-serine + phosphate | intracellular | 3.1.3.2, 3.1.3.26, 3.1.3.3, 3.1.3.8 | NT05HA_2341 or MetaCyc_GHVL_2301_MONOMER | -
L-serine ammonia-lyase | NH4(+) + pyruvate <=> L-serine | intracellular | 4.2.1.13, 4.3.1.15, 4.3.1.17, 4.3.1.19 | NT05HA_2374 or NT05HA_1735 or MetaCyc_GHVL_2334_MONOMER | -
CDP-diacylglycerol:L-serine 3-phosphatidyltransferase | H(+) + CMP + 3-sn-phosphatidyl-L-serine <=> a CDP-diacylglycerol + L-serine | intracellular | 2.7.8.8 | NT05HA_1719 or MetaCyc_GHVL_1679_MONOMER or MetaCyc_GHVL_1810_MONOMER | -
L-serine hydro-lyase [adding 1-C-(indol-3-yl)glycerol 3-phosphate; L-tryptophan and glyceraldehyde-3-phosphate-forming] | H2O + D-glyceraldehyde 3-phosphate + L-tryptophan zwitterion <=> L-serine + (1S,2R)-1-C-(indol-3-yl)glycerol 3-phosphate(2-) | intracellular | 4.2.1.20 | NT05HA_0825 or NT05HA_0826 or MetaCyc_GHVL_805_MONOMER | -
L-Serine:glyoxylate aminotransferase | L-serine + glyoxylate <=> glycine + 3-hydroxypyruvate | intracellular | 2.6.1.45 | NT05HA_1325 | -
L-serine hydro-lyase (adding homocysteine; L-cystathionine-forming) | H2O + L-cystathionine dizwitterion <=> homocysteine zwitterion + L-serine | intracellular | 4.2.1.22 | MetaCyc_GHVL_2294_MONOMER | -
Trimethylaminoacetate:L-homosysteine S-methyltransferase | homocysteine zwitterion + betaine <=> N,N-dimethylglycine zwitterion + L-methionine zwitterion | intracellular | 2.1.1.5 | NT05HA_0341 or NT05HA_0674 | -
L-threonine:NAD+ oxidoreductase | 2 H(+) + NADH(2-) + L-2-amino-3-oxobutanoate <=> L-threonine zwitterion + NAD(+) | intracellular | 1.1.1.103 | - | -
L-threonine ammonia-lyase (2-oxobutanoate-forming) | NH4(+) + 2-oxobutanoate <=> L-threonine zwitterion | intracellular | 4.3.1.19 | NT05HA_1735 or MetaCyc_GHVL_1695_MONOMER | -
O-phospho-L-homoserine phosphate-lyase (adding water;L-threonine-forming) | O-phosphonato-L-homoserine(2-) + H2O <=> L-threonine zwitterion + phosphate | intracellular | 4.2.3.1, 4.2.99.2 | NT05HA_0139 or MetaCyc_GHVL_138_MONOMER | -
3-Phosphoserine:2-oxoglutarate aminotransferase | 2-oxoglutarate + O-phospho-L-serine <=> 3-phospho-hydroxypyruvate + L-glutamate | intracellular | 2.6.1.52 | NT05HA_1254 or MetaCyc_GHVL_1219_MONOMER | -
L-cystathionine cysteine-lyase (deaminating; 2-oxobutanoate-forming) | H2O + L-cystathionine dizwitterion <=> NH4(+) + 2-oxobutanoate + L-cysteine zwitterion | intracellular | 4.4.1.1 | MetaCyc_GHVL_2294_MONOMER | -
aminoacetone:oxygen oxidoreductase(deaminating) | NH4(+) + hydrogen peroxide + methylglyoxal <=> ammonioacetone + H2O + dioxygen | intracellular | 1.4.3.21, 1.4.3.4 | - | -

Subsystem: Glycine, serine and threonine metabolism